AGORA2 Acinetobacter baumannii OIFC098: Beta-alanine metabolism
Organism: Acinetobacter baumannii OIFC098
5 reactions and 8 genes.

1. Aminobutyraldehyde Dehydrogenase, EC 1.2.1.-, 1.2.1.19, 1.2.1.3
   4-Aminobutanal + H2O + NAD+ -> 4-Aminobutanoate + 2 H+ + NADH  (cytosol)
   Genes: (ACIN5098_RS11965 or ACIN5098_RS16435 or ACIN5098_RS06140 or ACIN5098_RS05130 or ACIN5098_RS13255) or ACIN5098_RS09800

2. 4-Aminobutyraldehyde:nad[c]+ oxidoreductase, EC 1.2.1.3
   4-Aminobutanal + H2O + NADP+ <-> 4-Aminobutanoate + 2 H+ + NADPH  (cytosol)
   Genes: ACIN5098_RS13255 or ACIN5098_RS05130 or ACIN5098_RS06140 or ACIN5098_RS16435 or ACIN5098_RS11965

3. Aspartate 1-Decarboxylase, EC 4.1.1.11, 4.1.1.15
   L-aspartate + H+ -> beta-alanine + CO2  (cytosol)
   Genes: 903902.3.1334.peg

4. B-alanine-pyruvate aminotransferase, EC 2.6.1.18
   beta-alanine + Pyruvate <-> L-alanine + 3-oxopropanoate  (cytosol)
   Genes: ACIN5098_RS17625

5. Beta-Aminopropion Aldehyde:NAD+ Oxidoreductase
   beta-Aminopropion aldehyde + H2O + NAD+ -> beta-alanine + 2 H+ + NADH  (cytosol)
   Genes: ACIN5098_RS13255 or ACIN5098_RS05130 or ACIN5098_RS06140 or ACIN5098_RS16435 or ACIN5098_RS11965

Genes: ACIN5098_RS11965, ACIN5098_RS16435, ACIN5098_RS06140, ACIN5098_RS05130, ACIN5098_RS13255, ACIN5098_RS09800, ACIN5098_RS17625, 903902.3.1334.peg